# De Novo Triacylglycerol Biosynthesis TG(20:2(11Z,14Z)/20:3(5Z,8Z,11Z)/24:1(15Z)) (SMP0091773, PW092794)

Organism: Rattus norvegicus
Category: Metabolite Pathway / Metabolic

## Summary
A triglyceride (TG, triacylglycerol, TAG, or triacylglyceride) is an ester derived from glycerol and three fatty acids. Triglycerides are the main constituents of body fat in humans and other animals, as well as vegetable fat. They are also present in the blood to enable the bidirectional transference of adipose fat and blood glucose from the liver, and are a major component of human skin oils (Wikipedia). De novo biosynthesis of triglycerides is also known as the phosphatidic acid pathway, and it is mainly associated with the liver and adipose tissue. All membrane-localized enzymes are coloured dark green in the image. First, dihydroxyacetone phosphate (or glycerone phosphate) from glycolysis is used by the cytosolic enzyme glycerol-3-phosphate dehydrogenase [NAD(+)] to synthesize sn-glycerol 3-phosphate. Second, the mitochondrial outer membrane enzyme glycerol-3-phosphate acyltransferase esterifies an acyl-group to the sn-1 position of sn-glycerol 3-phosphate to form 1-acyl-sn-glycerol 3-phosphate (lysophosphatidic acid or LPA). The next three steps are localized to the endoplasmic reticulum membrane. The enzyme 1-acyl-sn-glycerol-3-phosphate acyltransferase converts LPA into phosphatidic acid (1,2-diacyl-sn-glycerol 3-phosphate) by esterifying an acyl-group to the sn-2 position of the glycerol backbone. Next, magnesium-dependent phosphatidate phosphatase catalyzes the conversion of phosphatidic acid into diacylglycerol. Last, the enzyme diacylglycerol O-acyltransferase synthesizes triacylglycerol from diacylglycerol and a fatty acyl-CoA.

## Reactions
1. NADH + Dihydroxyacetone phosphate + Hydrogen Ion => NAD + Glycerol 3-phosphate; catalyst: Glycerol-3-phosphate dehydrogenase [NAD(+)], cytoplasmic (Gpd1l)
2. Eicosadienoyl-CoA + Glycerol 3-phosphate => Coenzyme A + LPA(20:2(11Z,14Z)/0:0); catalyst: Glycerol-3-phosphate acyltransferase 2, mitochondrial (Gpat2)
3. Transport: LPA(20:2(11Z,14Z)/0:0) [Mitochondrial Outer Membrane] => LPA(20:2(11Z,14Z)/0:0) [Endoplasmic Reticulum Membrane]
4. Meadoyl-CoA + LPA(20:2(11Z,14Z)/0:0) => Coenzyme A + PA(20:2(11Z,14Z)/20:3(5Z,8Z,11Z)); catalyst: 1-acylglycerol-3-phosphate O-acyltransferase 1
5. Water + PA(20:2(11Z,14Z)/20:3(5Z,8Z,11Z)) => DG(20:2(11Z,14Z)/20:3(5Z,8Z,11Z)/0:0) + Phosphate; catalyst: Lipin 2
6. Nervonoyl-CoA + DG(20:2(11Z,14Z)/20:3(5Z,8Z,11Z)/0:0) => Coenzyme A + TG(20:2(11Z,14Z)/20:3(5Z,8Z,11Z)/24:1(15Z)); catalyst: Diacylglycerol O-acyltransferase (Dgat1)

## Linked pathways
Glycolysis via Dihydroxyacetone phosphate

## Proteins
Glycerol-3-phosphate dehydrogenase [NAD(+)] (Gpd1l, D3ZAP9); Glycerol-3-phosphate acyltransferase 2, mitochondrial (Gpat2, D3ZI76); 1-acylglycerol-3-phosphate O-acyltransferase 1; Lipin 2; Diacylglycerol O-acyltransferase 1 (Dgat1, Q9ERM3)

## Metabolites
Coenzyme A; DG(20:2(11Z,14Z)/20:3(5Z,8Z,11Z)/0:0); Dihydroxyacetone phosphate; Eicosadienoyl-CoA; Glycerol 3-phosphate; Hydrogen Ion; LPA(20:2(11Z,14Z)/0:0); Meadoyl-CoA; NAD; NADH; Nervonoyl-CoA; PA(20:2(11Z,14Z)/20:3(5Z,8Z,11Z)); Phosphate; TG(20:2(11Z,14Z)/20:3(5Z,8Z,11Z)/24:1(15Z)); Water

## References
PMID 15057822, PMID 22673903